Lactobacillus reuteri MM4-1A (opencobra/cobratoolbox): Pyruvate metabolism
Organism: Limosilactobacillus reuteri MM4-1A
11 reactions and 19 genes.

- acetaldehyde + CoA + NAD+ <=> Acetyl-CoA + H+ + NADH in the cytosol. acetaldehyde dehydrogenase (acetylating) (EC 1.2.1.10), encoded by 548485.3.peg.1694.
- Acetyl-CoA + Carboxybiotin-carboxyl-carrier protein => Holocarboxylase (biotin covalent bound to Lys residue of apoC) + Malonyl-CoA in the cytosol. Acetyl-CoA:carbon-dioxide ligase (ADP-forming), encoded by 548485.3.peg.1320 and 548485.3.peg.1321.
- Acetyl-CoA + phosphate <=> Acetyl phosphate + CoA in the cytosol. phosphotransacetylase (EC 2.3.1.8), encoded by 548485.3.peg.576.
- acetate + ATP <=> Acetyl phosphate + ADP in the cytosol. acetate kinase (EC 2.7.2.1, 2.7.2.15), encoded by 548485.3.peg.107 or 548485.3.peg.558.
- D-Glyceraldehyde + H+ + NADH <=> Glycerol + NAD+ in the cytosol. alcohol dehydrogenase (glycerol) (EC 1.1.1.21, 1.1.1.72), encoded by 548485.3.peg.1694 or 548485.3.peg.673 or 548485.3.peg.730 or 548485.3.peg.769.
- 2 Ferricytochrome c + (R)-lactate => 2 Ferrocytochrome C + 2 H+ + pyruvate in the cytosol. D-Lactate dehydrogenase irreversible, encoded by 548485.3.peg.1073 or 548485.3.peg.147 or 548485.3.peg.208 or 548485.3.peg.298.
- (R)-lactate + NAD+ <=> H+ + NADH + pyruvate in the cytosol. D-Lactate Dehydrogenase (EC 1.1.1.28), encoded by 548485.3.peg.1073 or 548485.3.peg.147 or 548485.3.peg.208 or 548485.3.peg.298.
- (R)-lactate + Ubiquinone-8 => pyruvate + Ubiquinol-8 in the cytosol. D-lactate dehydrogenase, encoded by 548485.3.peg.1073 or 548485.3.peg.147 or 548485.3.peg.208 or 548485.3.peg.298.
- 2 Ferricytochrome c + (S)-lactate => 2 Ferrocytochrome C + 2 H+ + pyruvate in the cytosol. L-Lactate dehydrogenase, irreversible, encoded by 548485.3.peg.1106 or 548485.3.peg.1249 or (548485.3.peg.1380 and 548485.3.peg.1595) or 548485.3.peg.384 or 548485.3.peg.869.
- (S)-lactate + Ubiquinone-8 => pyruvate + Ubiquinol-8 in the cytosol. L-Lactate dehydrogenase (ubiquinone) (EC 1.1.2.3), encoded by 548485.3.peg.1106 or 548485.3.peg.1249 or (548485.3.peg.1380 and 548485.3.peg.1595) or 548485.3.peg.384 or 548485.3.peg.869.
- (S)-lactate + Menaquinone 8 => Menaquinol 8 + pyruvate in the cytosol. L-Lactate dehydrogenase (menaquinone) (EC 1.1.2.3), encoded by 548485.3.peg.1106 or 548485.3.peg.1249 or (548485.3.peg.1380 and 548485.3.peg.1595) or 548485.3.peg.384 or 548485.3.peg.869.

Genes: 548485.3.peg.1694, 548485.3.peg.1320, 548485.3.peg.1321, 548485.3.peg.107, 548485.3.peg.558, 548485.3.peg.673, 548485.3.peg.730, 548485.3.peg.769, 548485.3.peg.1073, 548485.3.peg.147, 548485.3.peg.208, 548485.3.peg.298, 548485.3.peg.1106, 548485.3.peg.1249, 548485.3.peg.1380, 548485.3.peg.1595, 548485.3.peg.384, 548485.3.peg.869, 548485.3.peg.576